One subsystem of sbicolor_plastidial_model_noOrganellar (samseaver/omic_amn_mm), a genome-scale metabolic model of an organism or community that the file does not name: 3 reactions and 1 gene.
The model file names no subsystems; reactions are grouped by the subsystem or pathway that their identifiers have in BiGG, VMH, KEGG or MetaCyc, so a group may be only a fragment of its pathway.

1. RXN-7664, EC 1.3.1.-
   GG-chl a + NADPH + H+ → dihydroGG-chl a + NADP  (d0)
   Genes: Sobic.004G238500

2. RXN-7665, EC 1.3.1.-
   NADPH + H+ + dihydroGG-chl a → tetrahydroGG-chl a + NADP  (d0)
   Genes: Sobic.004G238500

3. RXN-7666, EC 1.3.1.-
   NADPH + H+ + tetrahydroGG-chl a ⇌ Chlorophyll a + NADP  (d0)
   Genes: Sobic.004G238500

Subsystem: chlorophyll a biosynthesis II